One subsystem of Model Exported from COBRA Toolbox (emilpaulitz/PCM), a genome-scale metabolic model of an organism or community that the file does not name: 28 reactions and 17 genes.

- Adenosine 5-diphosphate + Phosphoenolpyruvate + H+, proton + 0.00453322 prot_G00303 + 0.00473809 prot_G00922 → Adenosine 5-triphosphate + Pyruvate in the chloroplast. Pyr kinase (EC 2.7.1.40), encoded by ATTul_0_1G39020 and ATTul_0_3G32060. Rhea 18157, 18158; KEGG R00200; MetaNetX MNXR103371.
- H2O, water + Adenosine 5-triphosphate + Pyruvate + 0.447474 prot_standard → Adenosine 5-monophosphate + Orthophosphate + Phosphoenolpyruvate + 2 H+, proton in the chloroplast. ATP:pyruvate,water phosphotransferase (EC 2.7.9.2), no gene assigned. Rhea 11364, 11365; KEGG R00199; MetaNetX MNXR103140. Evidence and GPR from Uniprot or BRENDA
- Adenosine 5-diphosphate + Phosphoenolpyruvate + H+, proton + 0.00473809 prot_G00922 + 0.00459929 prot_G01405 → Adenosine 5-triphosphate + Pyruvate in the chloroplast. Pyr kinase (EC 2.7.1.40), encoded by ATTul_0_3G32060 and ATTul_0_5G51470. Rhea 18157, 18158; KEGG R00200; MetaNetX MNXR103371.
- Adenosine 5-triphosphate + H+, proton + D-Fructose 6-phosphate + 0.226403 prot_G00439 → Adenosine 5-diphosphate + Fructose 1,6-bisphosphate in the chloroplast. ATP:D-fructose-6-phosphate 1-phosphotransferase (EC 2.7.1.11), encoded by ATTul_0_2G22310. Rhea 16109, 16110; KEGG R00756; MetaNetX MNXR145952.
- Adenosine 5-diphosphate + 3-Phospho-D-glyceroyl phosphate + 0.00435667 prot_G00325 → Adenosine 5-triphosphate + 3-Phosphoglycerate in the chloroplast. ATP:3-phospho-D-glycerate 1-phosphotransferase (reversible) (EC 2.7.2.3), encoded by ATTul_0_1G51580. Rhea 14801, 14802; KEGG R01512; MetaNetX MNXR191159.
- Adenosine 5-triphosphate + H+, proton + D-Fructose 6-phosphate + 0.226306 prot_G01478 → Adenosine 5-diphosphate + Fructose 1,6-bisphosphate in the chloroplast. ATP:D-fructose-6-phosphate 1-phosphotransferase (EC 2.7.1.11), encoded by ATTul_0_5G59900. Rhea 16109, 16110; KEGG R00756; MetaNetX MNXR145952.
- Adenosine 5-diphosphate + 3-Phospho-D-glyceroyl phosphate + 0.00435878 prot_G00917 → Adenosine 5-triphosphate + 3-Phosphoglycerate in the chloroplast. ATP:3-phospho-D-glycerate 1-phosphotransferase (reversible) (EC 2.7.2.3), encoded by ATTul_0_3G21570. Rhea 14801, 14802; KEGG R01512; MetaNetX MNXR191159.
- Adenosine 5-triphosphate + 3-Phosphoglycerate + 0.135432 prot_G00325 → Adenosine 5-diphosphate + 3-Phospho-D-glyceroyl phosphate in the chloroplast. ATP:3-phospho-D-glycerate 1-phosphotransferase (EC 2.7.2.3), encoded by ATTul_0_1G51580. Rhea 14801, 14802; KEGG R01512; MetaNetX MNXR191159.
- NADH + H+, proton + 3-Phospho-D-glyceroyl phosphate + 0.140667 prot_G00036 → Orthophosphate + Glyceraldehyde 3-phosphate + NAD+ in the chloroplast. D-glyceraldehyde-3-phosphate:NAD+ oxidoreductase (phosphorylating) (reversible) (EC 1.2.1.12, 1.2.1.59), encoded by ATTul_0_1G25090. Rhea 10300, 10301; KEGG R01061; MetaNetX MNXR191943.
- Glyceraldehyde 3-phosphate + 0.00227774 prot_G00572 → glycerone phosphate in the chloroplast. D-glyceraldehyde-3-phosphate aldose-ketose-isomerase (EC 5.3.1.1), encoded by ATTul_0_2G21180. Rhea 18585, 18586; KEGG R01015; MetaNetX MNXR146574.
- glycerone phosphate + 0.00711163 prot_G00572 → Glyceraldehyde 3-phosphate in the chloroplast. D-glyceraldehyde-3-phosphate aldose-ketose-isomerase (reversible) (EC 5.3.1.1), encoded by ATTul_0_2G21180. Rhea 18585, 18586; KEGG R01015; MetaNetX MNXR146574.
- Orthophosphate + Glyceraldehyde 3-phosphate + NAD+ + 0.0862292 prot_G00036 → NADH + H+, proton + 3-Phospho-D-glyceroyl phosphate in the chloroplast. D-glyceraldehyde-3-phosphate:NAD+ oxidoreductase (phosphorylating) (EC 1.2.1.12, 1.2.1.59), encoded by ATTul_0_1G25090. Rhea 10300, 10301; KEGG R01061; MetaNetX MNXR191943.
- NADH + H+, proton + 3-Phospho-D-glyceroyl phosphate + 0.140475 prot_G00385 → Orthophosphate + Glyceraldehyde 3-phosphate + NAD+ in the chloroplast. D-glyceraldehyde-3-phosphate:NAD+ oxidoreductase (phosphorylating) (reversible) (EC 1.2.1.12, 1.2.1.59), encoded by ATTul_0_1G71750. Rhea 10300, 10301; KEGG R01061; MetaNetX MNXR191943.
- Orthophosphate + Glyceraldehyde 3-phosphate + NAD+ + 0.0861111 prot_G00385 → NADH + H+, proton + 3-Phospho-D-glyceroyl phosphate in the chloroplast. D-glyceraldehyde-3-phosphate:NAD+ oxidoreductase (phosphorylating) (EC 1.2.1.12, 1.2.1.59), encoded by ATTul_0_1G71750. Rhea 10300, 10301; KEGG R01061; MetaNetX MNXR191943.
- 4 H+, proton + glycerone phosphate + Glyceraldehyde 3-phosphate + 1.22417 prot_G00484 → Fructose 1,6-bisphosphate in the chloroplast. D-fructose-1,6-bisphosphate D-glyceraldehyde-3-phosphate-lyase (glycerone-phosphate-forming) (reversible) (EC 4.1.2.13), encoded by ATTul_0_2G10320. Rhea 14729, 14730; KEGG R01068; MetaNetX MNXR153519.
- H2O, water + Fructose 1,6-bisphosphate + 4.18011 prot_G00896 → Orthophosphate + 2 H+, proton + D-Fructose 6-phosphate in the chloroplast. D-Fructose-1,6-bisphosphate 1-phosphohydrolase (EC 3.1.3.11), encoded by ATTul_0_3G49050. Rhea 11064, 11065; KEGG R00762; MetaNetX MNXR147046.
- 4 H+, proton + glycerone phosphate + Glyceraldehyde 3-phosphate + 1.24014 prot_G00618 → Fructose 1,6-bisphosphate in the chloroplast. D-fructose-1,6-bisphosphate D-glyceraldehyde-3-phosphate-lyase (glycerone-phosphate-forming) (reversible) (EC 4.1.2.13), encoded by ATTul_0_2G21350. Rhea 14729, 14730; KEGG R01068; MetaNetX MNXR153519.
- Fructose 1,6-bisphosphate + 0.151835 prot_G00484 → 4 H+, proton + glycerone phosphate + Glyceraldehyde 3-phosphate in the chloroplast. D-fructose-1,6-bisphosphate D-glyceraldehyde-3-phosphate-lyase (glycerone-phosphate-forming) (EC 4.1.2.13), encoded by ATTul_0_2G10320. Rhea 14729, 14730; KEGG R01068; MetaNetX MNXR153519.
- 4 H+, proton + glycerone phosphate + Glyceraldehyde 3-phosphate + 1.24274 prot_G01101 → Fructose 1,6-bisphosphate in the chloroplast. D-fructose-1,6-bisphosphate D-glyceraldehyde-3-phosphate-lyase (glycerone-phosphate-forming) (reversible) (EC 4.1.2.13), encoded by ATTul_0_4G46450. Rhea 14729, 14730; KEGG R01068; MetaNetX MNXR153519.
- Fructose 1,6-bisphosphate + 0.153816 prot_G00618 → 4 H+, proton + glycerone phosphate + Glyceraldehyde 3-phosphate in the chloroplast. D-fructose-1,6-bisphosphate D-glyceraldehyde-3-phosphate-lyase (glycerone-phosphate-forming) (EC 4.1.2.13), encoded by ATTul_0_2G21350. Rhea 14729, 14730; KEGG R01068; MetaNetX MNXR153519.
- Fructose 1,6-bisphosphate + 0.154139 prot_G01101 → 4 H+, proton + glycerone phosphate + Glyceraldehyde 3-phosphate in the chloroplast. D-fructose-1,6-bisphosphate D-glyceraldehyde-3-phosphate-lyase (glycerone-phosphate-forming) (EC 4.1.2.13), encoded by ATTul_0_4G46450. Rhea 14729, 14730; KEGG R01068; MetaNetX MNXR153519.
- Adenosine 5-triphosphate + 3-Phosphoglycerate + 0.135498 prot_G00917 → Adenosine 5-diphosphate + 3-Phospho-D-glyceroyl phosphate in the chloroplast. ATP:3-phospho-D-glycerate 1-phosphotransferase (EC 2.7.2.3), encoded by ATTul_0_3G21570. Rhea 14801, 14802; KEGG R01512; MetaNetX MNXR191159.
- 3-Phosphoglycerate + 0.01638 prot_G00055 → 2-Phosphoglycerate in the chloroplast. D-phosphoglycerate 2,3-phosphomutase (reversible) (EC 5.4.2.11, 5.4.2.12), encoded by ATTul_0_1G30610. Rhea 15901, 15902; KEGG R01518; MetaNetX MNXR102547.
- 2-Phosphoglycerate + 0.0517645 prot_G00368 → H2O, water + Phosphoenolpyruvate in the chloroplast. 2-phospho-D-glycerate hydro-lyase (phosphoenolpyruvate-forming) (EC 4.2.1.11), encoded by ATTul_0_1G66540. Rhea 10164, 10165; KEGG R00658; MetaNetX MNXR97932.
- H2O, water + Phosphoenolpyruvate + 0.349452 prot_G00368 → 2-Phosphoglycerate in the chloroplast. 2-phospho-D-glycerate hydro-lyase (phosphoenolpyruvate-forming) (reversible) (EC 4.2.1.11), encoded by ATTul_0_1G66540. Rhea 10164, 10165; KEGG R00658; MetaNetX MNXR97932.
- 2-Phosphoglycerate + 0.00271293 prot_G00055 → 3-Phosphoglycerate in the chloroplast. D-phosphoglycerate 2,3-phosphomutase (EC 5.4.2.11, 5.4.2.12), encoded by ATTul_0_1G30610. Rhea 15901, 15902; KEGG R01518; MetaNetX MNXR102547.
- 3-Phosphoglycerate + 0.016358 prot_G00349 → 2-Phosphoglycerate in the chloroplast. D-phosphoglycerate 2,3-phosphomutase (reversible) (EC 5.4.2.11, 5.4.2.12), encoded by ATTul_0_1G70340. Rhea 15901, 15902; KEGG R01518; MetaNetX MNXR102547.
- 2-Phosphoglycerate + 0.00270929 prot_G00349 → 3-Phosphoglycerate in the chloroplast. D-phosphoglycerate 2,3-phosphomutase (EC 5.4.2.11, 5.4.2.12), encoded by ATTul_0_1G70340. Rhea 15901, 15902; KEGG R01518; MetaNetX MNXR102547.

Genes: ATTul_0_1G39020, ATTul_0_3G32060, ATTul_0_5G51470, ATTul_0_1G66540, ATTul_0_2G22310, ATTul_0_5G59900, ATTul_0_3G49050, ATTul_0_2G21180, ATTul_0_1G25090, ATTul_0_1G71750, ATTul_0_2G10320, ATTul_0_2G21350, ATTul_0_4G46450, ATTul_0_1G51580, ATTul_0_3G21570, ATTul_0_1G30610, ATTul_0_1G70340

Subsystem: MetaCyc:glycolysis II (from fructose 6-phosphate)